AGORA 1.03 Lactobacillus helveticus DSM 20075: Folate metabolism
Organism: Lactobacillus helveticus DSM 20075
20 reactions and 11 genes.

1. alkaline phosphatase (Dihydroneopterin) (AKP1), EC 3.1.3.1
   7,8-dihydroneopterin 3-triphosphate(4-) + 3 H2O => Dihydroneopterin + 2 H+ + 3 phosphate  (cytosol)

2. dihydroneopterin aldolase (DHNPA)
   Dihydroneopterin => 2-Amino-4-hydroxy-6-hydroxymethyl-7,8-dihydropteridine + glycolaldehyde  (cytosol)
   Genes: 585520.4.peg.1023

3. dihydropteroate synthase (DHPS)
   2-Amino-4-hydroxy-6-hydroxymethyl-7,8-dihydropteridine + 4-Aminobenzoate => Dihydropteroate + H2O  (cytosol)
   Genes: 585520.4.peg.1020

4. dihydrofolate synthase (DHFS), EC 6.3.2.12, 6.3.2.17
   ATP + Dihydropteroate + L-glutamate(1-) => ADP + 7,8-Dihydrofolate + H+ + phosphate  (cytosol)
   Genes: 585520.4.peg.1021 or 585520.4.peg.1706

5. dihydrofolate reductase (DHFOR2)
   7,8-Dihydrofolate + NADP+ <=> Folate + NADPH  (cytosol)
   Genes: 585520.4.peg.940

6. Dihydrofolate Reductase (DHFR), EC 1.5.1.3
   7,8-Dihydrofolate + H+ + NADPH <=> NADP+ + 5,6,7,8-Tetrahydrofolate  (cytosol)
   Genes: 585520.4.peg.940

7. TetrahydrofolateL-glutamate gamma-ligase (ADP-forming) (FPGS_tm), EC 6.3.2.17
   ATP + L-glutamate(1-) + 5,6,7,8-Tetrahydrofolate => ADP + H+ + phosphate + Tetrahydrofolyl-[Glu](2)  (cytosol)
   Genes: 585520.4.peg.1021 or 585520.4.peg.1706

8. Formate-Tetrahydrofolate Ligase (FTHFL)
   ATP + Formate + 5,6,7,8-Tetrahydrofolate => 10-Formyltetrahydrofolate + ADP + phosphate  (cytosol)
   Genes: 585520.4.peg.1230 and 585520.4.peg.1494

9. Folylpolyglutamate Synthetase (10Fthf) (FPGS7)
   10-Formyltetrahydrofolate + ATP + 4 L-glutamate(1-) => 10-formyltetrahydrofolate-[Glu](5) + ADP + 3 H2O + H+ + phosphate  (cytosol)
   Genes: 585520.4.peg.1021 or 585520.4.peg.1706

10. Methenyltetrahydrofolate Cyclohydrolase (MTHFC), EC 1.5.1.15, 3.5.4.9
   H2O + 5,10-Methenyltetrahydrofolate <=> 10-Formyltetrahydrofolate + H+  (cytosol)
   Genes: (585520.4.peg.1230 and 585520.4.peg.1494) or 585520.4.peg.1645

11. 2-amino-4-hydroxy-6-hydroxymethyldihydropteridine diphosphokinase (HPPK)
   2-Amino-4-hydroxy-6-hydroxymethyl-7,8-dihydropteridine + ATP => 2-Amino-4-hydroxy-6-hydroxymethyl-7,8-dihydropteridine diphosphate + AMP + H+  (cytosol)
   Genes: 585520.4.peg.1022

12. dihydropteroate synthase (FOLD3), EC 2.5.1.15
   2-Amino-4-hydroxy-6-hydroxymethyl-7,8-dihydropteridine diphosphate + 4-Aminobenzoate => Dihydropteroate + Diphosphate  (cytosol)
   Genes: 585520.4.peg.1020

13. 5-Formethyltetrahydrofolate Cyclo-Ligase (FTHFCL), EC 6.3.3.2
   5-formyltetrahydrofolate(2-) + ATP => ADP + 5,10-Methenyltetrahydrofolate + phosphate  (cytosol)
   Genes: 585520.4.peg.1312

14. Methylenetetrahydrofolate Dehydrogenase (NADP) (MTHFD), EC 1.5.1.5
   5,10-Methylenetetrahydrofolate + NADP+ <=> 5,10-Methenyltetrahydrofolate + NADPH  (cytosol)
   Genes: 585520.4.peg.1645

15. methylenetetrahydrofolate reductase NADPH2 (METFR)
   5-Methyltetrahydrofolate + NADP+ <=> 2 H+ + 5,10-Methylenetetrahydrofolate + NADPH  (cytosol)
   Genes: 585520.4.peg.215

16. 5-Methyltetrahydrofolate:NAD+ Oxidoreductase / Ec:1.5.1.20 (r0792)
   5-Methyltetrahydrofolate + NAD+ <=> 2 H+ + 5,10-Methylenetetrahydrofolate + NADH  (cytosol)
   Genes: 585520.4.peg.215

17. GTP 7, 8-8, 9-Dihydrolase (r0120), EC 3.5.4.16
   GTP + H2O => Formamidopyrimidine nucleoside triphosphate  (cytosol)
   Genes: 585520.4.peg.1022

18. Formamidopyrimidine Nucleoside Triphosphate 7, 8-8, 9-Dihydrolase (r0775), EC 3.5.4.16
   Formamidopyrimidine nucleoside triphosphate + H2O => 2,5-Diaminopyrimidine nucleoside triphosphate + Formate + H+  (cytosol)
   Genes: 585520.4.peg.1022

19. GTP 7, 8-8, 9-Dihydrolase (r0777), EC 3.5.4.16
   2,5-Diaminopyrimidine nucleoside triphosphate => 2,5-Diamino-6-(5-triphosphoryl-3,4-trihydroxy-2-oxopentyl)- amino-4-oxopyrimidine  (cytosol)
   Genes: 585520.4.peg.1022

20. 2-Amino-4-Hydroxy-6- (Erythro-1, 2, 3-Trihydroxypropyl) Dihydropteridine Triphosphate 7, 8-8, 9-Dihydrolase (r0708), EC 3.5.4.16
   7,8-dihydroneopterin 3-triphosphate(4-) + H2O => 2,5-Diamino-6-(5-triphosphoryl-3,4-trihydroxy-2-oxopentyl)- amino-4-oxopyrimidine  (cytosol)
   Genes: 585520.4.peg.1022